EMBL GEMs Weissella cibaria CH2: Alanine and Aspartate Metabolism
Organism: Weissella cibaria CH2
5 reactions and 4 genes.
The model file names no subsystems; reactions are grouped by the subsystem or pathway that their identifiers have in BiGG, VMH, KEGG or MetaCyc, so a group may be only a fragment of its pathway.

1. Alanine racemase, EC 5.1.1.1
   L-Alanine <-> D-Alanine  (cytosol)
   Genes: WP_052497166.1

2. L-alanine transaminase, EC 2.6.1.2
   2-Oxoglutarate + L-Alanine <-> L-Glutamate + Pyruvate  (cytosol)
   Genes: WP_060655392.1

3. E L-alanine-alpha-keto acid aminotransferase, EC 2.6.1.12
   L-Alanine + Oxaloacetate <-> L-Aspartate + Pyruvate  (cytosol)

4. Asparagine synthase (glutamine-hydrolysing), EC 6.3.5.4
   L-Aspartate + ATP + L-Glutamine + H2O -> AMP + L-Asparagine + L-Glutamate + H+ + Diphosphate  (cytosol)
   Genes: WP_060654451.1

5. L-asparaginase, EC 3.5.1.38
   L-Asparagine + H2O -> L-Aspartate + Ammonium  (cytosol)
   Genes: AUC62_RS00845